Model Exported from COBRA Toolbox (CarolinSchulte/bacteroid-metabolism): Arginine and proline metabolism
Organism: an organism or community that the file does not name
16 reactions and 18 genes.

1. acetylornithine deacetylase, EC 3.5.1.16
   H2O + N-Acetylornithine ⇌ Acetate + Ornithine  (cytosol_0)
   Genes: RL_RS36080

2. L-Ornithine carboxy-lyase, EC 4.1.1.17
   Ornithine + H+ → CO2 + Putrescine  (cytosol_0)
   Genes: RL_RS21430
   Note: Gene essential for growth on minimal media according to Wheatley et al. 2017

3. homospermidine synthase, EC 2.5.1.44
   2 Putrescine ⇌ NH3 + Homospermidine  (cytosol_0)
   Genes: RL_RS21015
   Note: Hss detected in bacteroid proteome; gene essential for bacteroids according to Wheatley et al. 2020

4. L-Ornithine ammonia-lyase(cyclizing), EC 4.3.1.12
   Ornithine → NH3 + L-Proline  (cytosol_0)
   Genes: RL_RS00300
   Note: Protein detected in bacteroid proteome

5. ornithine carbamoyltransferase, EC 2.1.3.3
   Ornithine + Carbamoylphosphate → Phosphate + H+ + Citrulline  (cytosol_0)
   Genes: RL_RS02890
   Note: ArgF detected in bacteroid proteome; insertions cause growth defects on minimal media according to Wheatley et al. 2017

6. argininosuccinate synthase, EC 6.3.4.5
   ATP + L-Aspartate + Citrulline ⇌ PPi + AMP + H+ + L-Argininosuccinate  (cytosol_0)
   Genes: RL_RS23260
   Note: ArgG detected in bacteroid proteome and essential for bacteroids according to Wheatley et al. 2020

7. argininosuccinate lyase, EC 4.3.2.1
   L-Argininosuccinate ⇌ L-Arginine + Fumarate  (cytosol_0)
   Genes: RL_RS22295
   Note: ArgH detected in bacteroid proteome

8. L-Arginine amidinohydrolase, EC 3.5.3.1
   H2O + L-Arginine → Ornithine + Urea  (cytosol_0)
   Genes: RL_RS22615
   Note: ArcA detected in bacteroid proteome

9. glutamate N-acetyltransferase, EC 2.3.1.35
   L-Glutamate + N-Acetylornithine ⇌ Ornithine + N-Acetyl-L-glutamate  (cytosol_0)
   Genes: RL_RS22155
   Note: ArgJ detected in bacteroid proteome; insertions cause growth defects on minimal media according to Wheatley et al. 2017

10. acetylglutamate kinase (NAG kinase), EC 2.7.2.8
   ATP + N-Acetyl-L-glutamate ⇌ ADP + n-acetylglutamyl-phosphate  (cytosol_0)
   Genes: RL_RS02315
   Note: ArgB detected in bacteroid proteome

11. N-acetyl-gamma-glutamyl-phosphate reductase, EC 1.2.1.38
   NADPH + H+ + n-acetylglutamyl-phosphate → NADP + Phosphate + 2-Acetamido-5-oxopentanoate  (cytosol_0)
   Genes: RL_RS08660
   Note: ArgC detected in bacteroid proteome

12. N2-Acetyl-L-ornithine:2-oxoglutarate aminotransferase, EC 2.6.1.11
   2-Oxoglutarate + N-Acetylornithine ⇌ L-Glutamate + 2-Acetamido-5-oxopentanoate  (cytosol_0)
   Genes: RL_RS02885
   Note: GabT2 detected in bacteroid proteome; insertions cause growth defects on minimal media according to Wheatley et al. 2017

13. L-glutamate N-acetyltransferase, EC 2.3.1.1
   Acetyl-CoA + L-Glutamate → CoA + H+ + N-Acetyl-L-glutamate  (cytosol_0)
   Genes: RL_RS22155
   Note: ArgJ detected in bacteroid proteome

14. urea carboxylase, EC 6.3.4.6
   ATP + Urea + H2CO3 → ADP + Phosphate + H+ + Allophanate  (cytosol_0)
   Genes: RL_RS27300 or RL_RS27305

15. Urea-1-carboxylate amidohydrolase, EC 3.5.1.54
   H2O + 3 H+ + Allophanate → 2 CO2 + 2 NH3  (cytosol_0)
   Genes: RL_RS29570
   Note: Gene essential for bacteroids according to Wheatley et al. 2020

16. Urea amidohydrolase, EC 3.5.1.5
   H2O + 2 H+ + Urea → CO2 + 2 NH3  (cytosol_0)
   Genes: RL_RS19240 and RL_RS19255 and RL_RS19265
   Note: UreA and UreC detected in bacteroid proteome